Valine, leucine and isoleucine biosynthesis in Parabacteroides distasonis (strain ATCC 8503 / DSM 20701 / NCTC 11152)
Subsystem of Path2Models BMID000000140276, a genome-scale metabolic model of Parabacteroides distasonis (strain ATCC 8503 / DSM 20701 / NCTC 11152). It holds 25 reactions and 24 genes.
The model assigns no subsystems; reactions are grouped by the KEGG pathway of their KEGG reaction, so a group may be only a fragment of its pathway. Arrows are two-way because the pipeline did not curate directions.

1. R03898 (MNXR15483_i), EC 4.2.1.35
   H2O + citraconate(2-) <=> D-erythro-3-methylmalate(2-)  (intracellular)
   Genes: BDI_2062 or BDI_2063
   KEGG R03898

2. (2R,3S)-3-methylmalate:NAD+ oxidoreductase (MNXR14719_i), EC 1.1.1.85, 1.1.1.n5
   NADH(2-) + CO(2) + 2-oxobutanoate <=> D-erythro-3-methylmalate(2-) + NAD(+)  (intracellular)
   Genes: BDI_2059
   KEGG R00994

3. 3-Isopropylmalate:NAD+ oxidoreductase (MNXR3132_i), EC 1.1.1.85
   H(+) + NADH(2-) + (2S)-2-isopropyl-3-oxosuccinate(2-) <=> NAD(+) + (2R,3S)-3-isopropylmalate(2-)  (intracellular)
   Genes: BDI_2059
   KEGG R04426

4. 3-Isopropylmalate hydro-lyase (MNXR3133_i), EC 4.2.1.33
   (2R,3S)-3-isopropylmalate(2-) <=> 2-isopropylmaleate(2-) + H2O  (intracellular)
   Genes: BDI_2062 or BDI_2063 or MetaCyc_GCNH_2056_MONOMER or MetaCyc_GCNH_2057_MONOMER
   KEGG R04001

5. 2-Isopropylmalate hydro-lyase (MNXR3134_i), EC 4.2.1.33
   (2S)-2-isopropylmalate(2-) <=> 2-isopropylmaleate(2-) + H2O  (intracellular)
   Genes: BDI_2062 or BDI_2063 or MetaCyc_GCNH_2056_MONOMER or MetaCyc_GCNH_2057_MONOMER
   KEGG R03968

6. L-leucine:NAD+ oxidoreductase (deaminating) (MNXR5732_i), EC 1.4.1.9
   H(+) + NADH(2-) + NH4(+) + 4-methyl-2-oxopentanoate <=> L-leucine zwitterion + H2O + NAD(+)  (intracellular)
   Genes: BDI_1775
   KEGG R01088

7. L-Leucine:2-oxoglutarate aminotransferase (MNXR31792_i), EC 2.6.1.42, 2.6.1.6, 2.6.1.67
   4-methyl-2-oxopentanoate + L-glutamate <=> L-leucine zwitterion + 2-oxoglutarate  (intracellular)
   Genes: BDI_1775 or MetaCyc_GCNH_1770_MONOMER
   KEGG R01090

8. L-Valine:2-oxoglutarate aminotransferase (MNXR32586_i), EC 2.6.1.42, 2.6.1.6
   3-methyl-2-oxobutanoate + L-glutamate <=> L-valine zwitterion + 2-oxoglutarate  (intracellular)
   Genes: BDI_1775 or MetaCyc_GCNH_1770_MONOMER
   KEGG R01214

9. L-Isoleucine:2-oxoglutarate aminotransferase (MNXR31743_i), EC 2.6.1.42, 2.6.1.67
   2-oxoglutarate + L-isoleucine zwitterion <=> (S)-3-methyl-2-oxovalerate + L-glutamate  (intracellular)
   Genes: BDI_1775 or MetaCyc_GCNH_1770_MONOMER
   KEGG R02199

10. (R)-2,3-Dihydroxy-3-methylpentanoate hydro-lyase (MNXR1536_i), EC 4.2.1.9
   H2O + (S)-3-methyl-2-oxovalerate <=> (2R,3R)-2,3-dihydroxy-3-methylpentanoate  (intracellular)
   Genes: BDI_0172 or BDI_2073 or MetaCyc_GCNH_172_MONOMER or MetaCyc_GCNH_2067_MONOMER
   KEGG R05070

11. (R)-2,3-Dihydroxy-3-methylpentanoate:NADP+ oxidoreductase (isomerizing) (MNXR15892_i), EC 1.1.1.86
   H(+) + (R)-3-hydroxy-3-methyl-2-oxopentanoate + NADPH <=> (2R,3R)-2,3-dihydroxy-3-methylpentanoate + NADP(+)  (intracellular)
   Genes: BDI_2069
   KEGG R05068

12. (R)-2,3-Dihydroxy-3-methylbutanoate:NADP+ oxidoreductase (isomerizing) (MNXR15675_i), EC 1.1.1.86
   H(+) + 3-hydroxy-3-methyl-2-oxobutanoate + NADPH <=> NADP(+) + 2,3-dihydroxy-3-methylbutanoate  (intracellular)
   Genes: BDI_2069
   KEGG R04440

13. 2,3-Dihydroxy-3-methylbutanoate hydro-lyase (MNXR1535_i), EC 4.2.1.9
   2,3-dihydroxy-3-methylbutanoate <=> H2O + 3-methyl-2-oxobutanoate  (intracellular)
   Genes: BDI_0172 or BDI_2073 or MetaCyc_GCNH_172_MONOMER or MetaCyc_GCNH_2067_MONOMER
   KEGG R01209, R04441

14. acetyl-CoA:3-methyl-2-oxobutanoate C-acetyltransferase (thioester-hydrolysing, carboxymethyl-forming) (MNXR3135_i), EC 2.3.3.13, 4.1.3.12
   H2O + acetyl-CoA(4-) + 3-methyl-2-oxobutanoate <=> H(+) + CoA + (2S)-2-isopropylmalate(2-)  (intracellular)
   Genes: BDI_2064 or MetaCyc_GCNH_2055_MONOMER or MetaCyc_GCNH_2058_MONOMER
   KEGG R01213

15. L-Valine:pyruvate aminotransferase (MNXR5342_i), EC 2.6.1.66
   3-methyl-2-oxobutanoate + L-alanine zwitterion <=> L-valine zwitterion + pyruvate  (intracellular)
   Genes: BDI_1775
   KEGG R01215

16. R07399 (MNXR8806_i), EC 2.3.1.182
   H2O + acetyl-CoA(4-) + pyruvate <=> H(+) + CoA + D-citramalate(2-)  (intracellular)
   Genes: BDI_2061
   KEGG R07399

17. (R)-2-Methylmalate hydro-lyase (MNXR7636_i), EC 4.2.1.35
   H2O + citraconate(2-) <=> D-citramalate(2-)  (intracellular)
   Genes: BDI_2062 or BDI_2063
   KEGG R03896

18. pyruvate:2-oxobutanoate acetaldehydetransferase (decarboxylating) (MNXR385_i), EC 2.2.1.6, 4.1.3.18
   H(+) + 2-oxobutanoate + pyruvate <=> (S)-2-hydroxy-2-ethyl-3-oxobutanoate + CO(2)  (intracellular)
   Genes: BDI_2071 or BDI_2072 or MetaCyc_GCNH_1365_MONOMER or MetaCyc_GCNH_2065_MONOMER or MetaCyc_GCNH_2066_MONOMER
   KEGG R08648

19. (S)-2-Aceto-2-hydroxybutanoate:NADP+ oxidoreductase (isomerizing) (MNXR15893_i), EC 1.1.1.86, 5.4.99.3
   (S)-2-hydroxy-2-ethyl-3-oxobutanoate <=> (R)-3-hydroxy-3-methyl-2-oxopentanoate  (intracellular)
   Genes: BDI_2069
   KEGG R05069

20. pyruvate:pyruvate acetaldehydetransferase (decarboxylating) (MNXR392_i), EC 2.2.1.6, 4.1.3.18
   H(+) + 2 pyruvate <=> CO(2) + 2-acetyllactate  (intracellular)
   Genes: BDI_2071 or BDI_2072 or MetaCyc_GCNH_1365_MONOMER or MetaCyc_GCNH_2065_MONOMER or MetaCyc_GCNH_2066_MONOMER
   KEGG R00006, R00226

21. 2-Acetolactate methylmutase (MNXR6714_i), EC 1.1.1.86, 5.4.99.3
   3-hydroxy-3-methyl-2-oxobutanoate <=> 2-acetyllactate  (intracellular)
   Genes: BDI_2069
   KEGG R03052, R05071

22. R01652 (MNXR3962_i), EC 1.1.1.85
   H(+) + (2S)-2-isopropyl-3-oxosuccinate(2-) <=> CO(2) + 4-methyl-2-oxopentanoate  (intracellular)
   Genes: BDI_2059
   KEGG R01652

23. L-Valine:NAD+ oxidoreductase(deaminating) (MNXR14818_i), EC 1.4.1.23, 1.4.1.9
   H(+) + NADH(2-) + NH4(+) + 3-methyl-2-oxobutanoate <=> L-valine zwitterion + H2O + NAD(+)  (intracellular)
   Genes: BDI_1775
   KEGG R01434

24. L-Isoleucine:NAD+ oxidoreductase(deaminating) (MNXR14982_i), EC 1.4.1.9
   H2O + L-isoleucine zwitterion + NAD(+) <=> H(+) + NADH(2-) + NH4(+) + (S)-3-methyl-2-oxovalerate  (intracellular)
   Genes: BDI_1775
   KEGG R02196

25. L-threonine ammonia-lyase (2-oxobutanoate-forming) (MNXR5058_i), EC 4.3.1.19
   NH4(+) + 2-oxobutanoate <=> L-threonine zwitterion  (intracellular)
   Genes: BDI_1979 or MetaCyc_GCNH_1338_MONOMER or MetaCyc_GCNH_1974_MONOMER
   KEGG R00996

Genes: BDI_1979, MetaCyc_GCNH_1338_MONOMER, MetaCyc_GCNH_1974_MONOMER, BDI_1775, MetaCyc_GCNH_1770_MONOMER, BDI_2061, BDI_2062, BDI_2063, BDI_2059, BDI_2069, MetaCyc_GCNH_2056_MONOMER, MetaCyc_GCNH_2057_MONOMER, BDI_2064, MetaCyc_GCNH_2055_MONOMER, MetaCyc_GCNH_2058_MONOMER, BDI_0172, BDI_2073, MetaCyc_GCNH_172_MONOMER, MetaCyc_GCNH_2067_MONOMER, BDI_2071, BDI_2072, MetaCyc_GCNH_1365_MONOMER, MetaCyc_GCNH_2065_MONOMER, MetaCyc_GCNH_2066_MONOMER